AGORA2 Escherichia coli E101: Alanine and aspartate metabolism
Organism: Escherichia coli E101
14 reactions and 21 genes.

1. Alanine Racemase, EC 5.1.1.1
   L-alanine <=> D-alanine  (cytosol)
   Genes: 550685.3.365.peg or 550685.3.1094.peg

2. D-alanine--D-alanine ligase (EC 6.3.2.4)
   2 D-alanine + ATP => ADP + D-Alanyl-D-alanine + H+ + phosphate  (cytosol)

3. D-Amino acid dehydrogenase, EC 1.4.99.1
   D-alanine + FAD + H2O => FADH2 + Ammonium + Pyruvate  (cytosol)
   Genes: WP_001266915.1 or ESOG_RS18735

4. N-Acetyl-L-Aspartate Amidohydrolase, EC 3.5.1.15
   N-acetyl-L-aspartate(2-) + H2O => Acetate + L-aspartate  (cytosol)
   Genes: ESOG_RS21810

5. Argininosuccinate Synthase, EC 6.3.4.5
   L-aspartate + ATP + L-citrulline => AMP + N(omega)-(L-Arginino)succinate + H+ + Diphosphate  (cytosol)
   Genes: 550685.3.1189_23.peg

6. Argininosuccinate Lyase, EC 4.3.2.1
   N(omega)-(L-Arginino)succinate <=> L-arginine + Fumarate  (cytosol)
   Genes: 550685.3.1057_25.peg or 550685.3.3280_26.peg

7. Asparagine Synthase (Glutamine-Hydrolysing), EC 6.3.5.4
   L-aspartate + ATP + L-glutamine + H2O => AMP + L-asparagine + L-glutamate + H+ + Diphosphate  (cytosol)
   Genes: 550685.3.2471_11.peg

8. L Aspartate ammonia ligase ADP forming
   L-aspartate + ATP + Ammonium <=> ADP + L-asparagine + H+ + phosphate  (cytosol)
   Genes: ESOG_RS17385

9. L-Asparagine:hydroxylamine gamma-aspartyltransferase
   L-asparagine + H+ + Hydroxylamine <=> L-Aspartylhydroxamate + Ammonium  (cytosol)
   Genes: WP_000785835.1

10. L-Asparagine Amidohydrolase / Cyanoamino Acid Metabolism / Nitrogen Metabolism Ec:3.5.1.1 Ec:3.5.1.38
   L-asparagine + H2O => L-aspartate + Ammonium  (cytosol)
   Genes: 550685.3.4284_15.peg or 550685.3.448_16.peg

11. asparagine synthetase, EC 6.3.1.1
   L-aspartate + ATP + Ammonium => AMP + L-asparagine + H+ + Diphosphate  (cytosol)
   Genes: 550685.3.3852.peg

12. L-aspartase, EC 4.3.1.1
   L-aspartate => Fumarate + Ammonium  (cytosol)
   Genes: WP_000069437.1 or ESOG_RS22620

13. Aspartate Transaminase, EC 2.6.1.1
   2-Oxoglutarate + L-aspartate <=> L-glutamate + Oxaloacetate  (cytosol)
   Genes: 550685.3.4567.peg or 550685.3.826.peg or 550685.3.88.peg

14. threo-3-hydroxy-L-aspartate ammonia-lyase
   threo-3-Hydroxy-L-aspartate <=> Ammonium + Oxaloacetate  (cytosol)
   Genes: WP_000695038.1 or ESOG_RS11875

Genes: 550685.3.365.peg, 550685.3.1094.peg, 550685.3.1057_25.peg, 550685.3.3280_26.peg, 550685.3.1189_23.peg, 550685.3.2471_11.peg, 550685.3.3852.peg, ESOG_RS17385, WP_000069437.1, ESOG_RS22620, 550685.3.4567.peg, 550685.3.826.peg, 550685.3.88.peg, WP_001266915.1, ESOG_RS18735, WP_000785835.1, ESOG_RS21810, WP_000695038.1, ESOG_RS11875, 550685.3.4284_15.peg, 550685.3.448_16.peg